Methane metabolism in Neisseria sicca
Subsystem of 490.6 (emmamglass/Bacterial_Pathogens_GENRE_Database), a genome-scale metabolic model of Neisseria sicca. It holds 8 reactions and 11 genes.
The model file names no subsystems; reactions are grouped by the subsystem or pathway that their identifiers have in BiGG, VMH, KEGG or MetaCyc, so a group may be only a fragment of its pathway.
Identifiers like nsi:A6J88_02355 are KEGG genes, often of other species, which seem to stand in for this genome's matching genes.

- Glyceraldehyde3-phosphate + Glycerone-phosphate <=> D-fructose-1,6-bisphosphate in the cytosol. Fructose-Bisphosphate Aldolase, Putative (EC 4.1.2.13), encoded by nsi:A6J88_02355.
- H2O + D-fructose-1,6-bisphosphate <=> D-fructose-6-phosphate + Phosphate in the cytosol. Fructose-1,6-Bisphosphatase, Putative / D-Fructose-1,6-Bisphosphate 1-Phosphohydrolase, Putative / Fbpase, Putative (EC 3.1.3.11), encoded by nsi:A6J88_11165.
- Formylmethanofuran + A + H2O <=> Methanofuran + AH2 + CO2 in the cytosol. Formylmethanofuran:(acceptor) oxidoreductase (EC 1.2.99.5), encoded by mhz:Metho_1571 or mmet:MCMEM_1320 or has:Halsa_2209.
- H2O + Formylmethanofuran <=> Formate + Methanofuran in the cytosol. rxn07849 (EC 1.2.99.5), encoded by mhz:Metho_1571 or mmet:MCMEM_1320 or has:Halsa_2209.
- S-Formylglutathione + H2O <=> GSH + Formate + H+ in the cytosol. S-FORMYLGLUTATHIONE-HYDROLASE-RXN (EC 3.1.2.12), encoded by nsi:A6J88_11550 or nsi:A6J88_08105.
- NADP + Formate => NADPH + CO2 in the cytosol. Formate dehydrogenase (NADP+) (EC 1.17.1.10, 1.2.1.43), encoded by geb:GM18_3695.
- H4MPT + L-Serine <=> 5,10-Methylenetetrahydromethanopterin + H2O + Glycine in the cytosol. 5,10-methylenetetrahydromethanopterin:glycine hydroxymethyltransferase (EC 2.1.2.-, 2.1.2.1), encoded by nsi:A6J88_11870 or rgl:CS053_14505.
- S-(Hydroxymethyl)glutathione + NAD <=> NADH + H+ + S-Formylglutathione in the cytosol. RXN-2962 (EC 1.-.-.-, 1.1.1.284), encoded by nsi:A6J88_08110.

Genes: nsi:A6J88_11550, nsi:A6J88_08105, nsi:A6J88_02355, mhz:Metho_1571, mmet:MCMEM_1320, has:Halsa_2209, nsi:A6J88_11165, geb:GM18_3695, nsi:A6J88_11870, rgl:CS053_14505, nsi:A6J88_08110